Murein Biosynthesis in an organism or community that the file does not name
Subsystem of SRR9275304.asm1 (Gibbons-Lab/2021_microbiome_course_data), a genome-scale metabolic model of an organism or community that the file does not name. It holds 5 reactions and 4 genes.
The model file names no subsystems; reactions are grouped by the subsystem or pathway that their identifiers have in BiGG, VMH, KEGG or MetaCyc, so a group may be only a fragment of its pathway.

- H2O + Two linked disacharide pentapeptide and tripeptide murein units (uncrosslinked, middle of chain) → D-Alanine + Two linked disacharide tetrapeptide and tripeptide murein units (uncrosslinked, middle of chain) in the periplasm. Murein D,D-carboxypeptidase (murein5p3p) (periplasm) (EC 3.4.16.4), no gene assigned.
- 2 Undecaprenyl-diphospho-N-acetylmuramoyl-(N-acetylglucosamine)-L-ala-D-glu-meso-2,6-diaminopimeloyl-D-ala-D-ala [cytosol] → 2 H+ [cytosol] + Two linked disacharide pentapeptide murein units (uncrosslinked, middle of chain) [periplasm] + 2 Undecaprenyl diphosphate [cytosol]. Murein polymerizing transglycosylase, encoded by k141_17_14 or k141_17_19 or k141_66_11 or (k141_17_14 and k141_66_11).
- Two linked disacharide pentapeptide murein units (uncrosslinked, middle of chain) → D-Alanine + Two disacharide linked murein units, pentapeptide crosslinked tetrapeptide (A2pm->D-ala) (middle of chain) in the periplasm. Murein crosslinking transpeptidase 1A:(A2pm->D-ala) (periplasm), encoded by k141_11_17 or k141_17_19 or k141_66_11 or (k141_11_17 and k141_17_19) or (k141_11_17 and k141_17_19 and k141_66_11).
- H2O + Two disacharide linked murein units, pentapeptide crosslinked tetrapeptide (A2pm->D-ala) (middle of chain) → D-Alanyl-D-alanine + Two disacharide linked murein units, tripeptide crosslinked tetrapeptide (A2pm->D-ala) (middle of chain) in the periplasm. Murein L,D-carboxypeptidase (murein5px4p) (periplasm) (EC 3.4.17.13), no gene assigned.
- Two linked disacharide pentapeptide murein units (uncrosslinked, middle of chain) → D-Alanyl-D-alanine + Two disacharide linked murein units, pentapeptide corsslinked tripeptide (A2pm->A2pm) (middle of chain) in the periplasm. Murein crosslinking transpeptidase 1B:(A2pm->A2pm) (periplasm), encoded by k141_66_11.

Genes: k141_11_17, k141_17_19, k141_66_11, k141_17_14